Pathway: Metabolic pathways - Enterobacter hormaechei subsp. xiangfangensis (part 4 of 9)
KEGG pathway exf01100
Organism: Enterobacter hormaechei subsp. xiangfangensis (Prokaryotes > Bacteria > Enterobacteria > Enterobacter)
Projected from a reference pathway through KEGG orthologs, so not all of it need apply to this organism.

Ornithine biosynthesis, glutamate => ornithine (module M00028, complete in this genome):
(2) N-Acetyl-L-glutamate <=> N-Acetyl-L-glutamate 5-phosphate. ATP + N-Acetyl-L-glutamate <=> ADP + N-Acetyl-L-glutamate 5-phosphate (R02649, EC 2.7.2.8). Catalysed by acetylglutamate kinase: BFV63_21495.
(3) N-Acetyl-L-glutamate 5-phosphate <=> N-Acetyl-L-glutamate 5-semialdehyde. N-Acetyl-L-glutamate 5-semialdehyde + Orthophosphate + NADP+ <=> N-Acetyl-L-glutamate 5-phosphate + NADPH + H+ (R03443, EC 1.2.1.38). Catalysed by N-acetyl-gamma-glutamyl-phosphate reductase: BFV63_21500.
(4) N-Acetyl-L-glutamate 5-semialdehyde <=> N-Acetylornithine. N-Acetylornithine + 2-Oxoglutarate <=> N-Acetyl-L-glutamate 5-semialdehyde + L-Glutamate (R02283, EC 2.6.1.11). Catalysed by acetylornithine/N-succinyldiaminopimelate aminotransferase: BFV63_20325.
(5) N-Acetylornithine <=> L-Ornithine. N-Acetylornithine + H2O <=> Acetate + L-Ornithine (R00669, EC 3.5.1.16). Catalysed by acetylornithine deacetylase: BFV63_21505.

Guanine ribonucleotide biosynthesis, IMP => GDP,GTP (module M00050, complete in this genome):
(1) IMP <=> Xanthosine 5'-phosphate. IMP + NAD+ + H2O <=> Xanthosine 5'-phosphate + NADH + H+ (R01130, EC 1.1.1.205). Catalysed by IMP dehydrogenase: BFV63_15940.
(2) Xanthosine 5'-phosphate <=> GMP. ATP + Xanthosine 5'-phosphate + Ammonia <=> AMP + Diphosphate + GMP (R01230, EC 6.3.5.2). Catalysed by GMP synthase (glutamine-hydrolysing): BFV63_15935. Alternatively: ATP + Xanthosine 5'-phosphate + L-Glutamine + H2O <=> AMP + Diphosphate + GMP + L-Glutamate (R01231, EC 6.3.5.2). Catalysed by GMP synthase (glutamine-hydrolysing): BFV63_15935.
(3) GMP <=> GDP. ATP + GMP <=> ADP + GDP (R00332, EC 2.7.4.8). Catalysed by guanylate kinase: BFV63_00545.
(4) GDP <=> GTP. ATP + GDP <=> ADP + GTP (R00330, EC 2.7.4.6). Catalysed by nucleoside-diphosphate kinase: BFV63_16005.

Pyrimidine ribonucleotide biosynthesis, UMP => UDP/UTP,CDP/CTP (module M00052, complete in this genome):
(1) UMP <=> UDP. ATP + UMP <=> ADP + UDP (R00158, EC 2.7.4.22). Catalysed by uridylate kinase: BFV63_04040.
(2) UDP <=> UTP. ATP + UDP <=> ADP + UTP (R00156, EC 2.7.4.6). Catalysed by nucleoside-diphosphate kinase: BFV63_16005.
(3) UTP <=> CTP. ATP + UTP + Ammonia <=> ADP + Orthophosphate + CTP (R00571, EC 6.3.4.2). Catalysed by CTP synthase: BFV63_17570. Alternatively: ATP + UTP + L-Glutamine + H2O <=> ADP + Orthophosphate + CTP + L-Glutamate (R00573, EC 6.3.4.2). Catalysed by CTP synthase: BFV63_17570.
(4) CTP <=> CDP. ATP + CDP <=> ADP + CTP (R00570, EC 2.7.4.6). Catalysed by nucleoside-diphosphate kinase: BFV63_16005.

Glucuronate degradation, glucuronate => pyruvate + glyceraldehyde-3P (module M00061, complete in this genome):
(1) D-Glucuronate <=> D-Fructuronate (R01482, EC 5.3.1.12). Catalysed by glucuronate isomerase: BFV63_19080.
(2) D-Fructuronate <=> D-Mannonate. D-Mannonate + NAD+ <=> D-Fructuronate + NADH + H+ (R02454, EC 1.1.1.57). Catalysed by fructuronate reductase: BFV63_10285.
(3) D-Mannonate <=> 2-Dehydro-3-deoxy-D-gluconate. D-Mannonate <=> 2-Dehydro-3-deoxy-D-gluconate + H2O (R05606, EC 4.2.1.8). Catalysed by mannonate dehydratase: BFV63_14820; mannonate dehydratase: BFV63_10270.
(4) 2-Dehydro-3-deoxy-D-gluconate <=> 2-Dehydro-3-deoxy-6-phospho-D-gluconate. ATP + 2-Dehydro-3-deoxy-D-gluconate <=> ADP + 2-Dehydro-3-deoxy-6-phospho-D-gluconate (R01541, EC 2.7.1.45). Catalysed by 2-dehydro-3-deoxygluconokinase: BFV63_01110, BFV63_21020.
(5) 2-Dehydro-3-deoxy-6-phospho-D-gluconate <=> Pyruvate + D-Glyceraldehyde 3-phosphate. 2-Dehydro-3-deoxy-6-phospho-D-gluconate <=> D-Glyceraldehyde 3-phosphate + Pyruvate (R05605, EC 4.1.2.14). Catalysed by 2-dehydro-3-deoxyphosphogluconate aldolase / (4S)-4-hydroxy-2-oxoglutarate aldolase: BFV63_13285.

ADP-LDmanHep biosynthesis, sedoheptulose-7P => ADP-LDmanHep (module M00064, complete in this genome):
(1) Sedoheptulose 7-phosphate <=> D-glycero-beta-D-manno-Heptose 7-phosphate (R05645, EC 5.3.1.28). Catalysed by D-sedoheptulose 7-phosphate isomerase: BFV63_04425.
(2) D-glycero-beta-D-manno-Heptose 7-phosphate <=> D-glycero-beta-D-manno-Heptose 1,7-bisphosphate. ATP + D-glycero-beta-D-manno-Heptose 7-phosphate <=> ADP + D-glycero-beta-D-manno-Heptose 1,7-bisphosphate (R05646, EC 2.7.1.167). Catalysed by D-beta-D-heptose 7-phosphate kinase / D-beta-D-heptose 1-phosphate adenosyltransferase: BFV63_18840.
(3) D-glycero-beta-D-manno-Heptose 1,7-bisphosphate <=> D-glycero-beta-D-manno-Heptose 1-phosphate. D-glycero-beta-D-manno-Heptose 1,7-bisphosphate + H2O <=> D-glycero-beta-D-manno-Heptose 1-phosphate + Orthophosphate (R05647, EC 3.1.3.82). Catalysed by D-glycero-D-manno-heptose 1,7-bisphosphate phosphatase: BFV63_04185.
(4) D-glycero-beta-D-manno-Heptose 1-phosphate <=> ADP-D-glycero-beta-D-manno-heptose. ATP + D-glycero-beta-D-manno-Heptose 1-phosphate <=> Diphosphate + ADP-D-glycero-beta-D-manno-heptose (R05644, EC 2.7.7.70). Catalysed by D-beta-D-heptose 7-phosphate kinase / D-beta-D-heptose 1-phosphate adenosyltransferase: BFV63_18840.
(5) ADP-D-glycero-beta-D-manno-heptose <=> ADP-L-glycero-beta-D-manno-heptose (R05176, EC 5.1.3.20). Catalysed by ADP-L-glycero-D-manno-heptose 6-epimerase: BFV63_00710.

Pantothenate biosynthesis, valine/L-aspartate => pantothenate (module M00119, complete in this genome):
(1) L-Valine <=> 3-Methyl-2-oxobutanoic acid. Reaction R01214 (BFV63_21390), as in step 5 of module M00019.
(2) 3-Methyl-2-oxobutanoic acid <=> 2-Dehydropantoate. 5,10-Methylenetetrahydrofolate + 3-Methyl-2-oxobutanoic acid + H2O <=> Tetrahydrofolate + 2-Dehydropantoate (R01226, EC 2.1.2.11). Catalysed by 3-methyl-2-oxobutanoate hydroxymethyltransferase: BFV63_03900.
(3) 2-Dehydropantoate <=> (R)-Pantoate. (R)-Pantoate + NADP+ <=> 2-Dehydropantoate + NADPH + H+ (R02472, EC 1.1.1.169). Catalysed by 2-dehydropantoate 2-reductase: BFV63_04875, BFV63_05605.
(4) New starting compound: L-Aspartate <=> beta-Alanine. L-Aspartate <=> beta-Alanine + CO2 (R00489, EC 4.1.1.11). Catalysed by aspartate 1-decarboxylase: BFV63_03890.
(5) (R)-Pantoate + beta-Alanine <=> Pantothenate. ATP + (R)-Pantoate + beta-Alanine <=> AMP + Diphosphate + Pantothenate (R02473, EC 6.3.2.1). Catalysed by pantoate--beta-alanine ligase: BFV63_03895.

Coenzyme A biosynthesis, pantothenate => CoA (module M00120, complete in this genome):
(1) Pantothenate <=> D-4'-Phosphopantothenate. ATP + Pantothenate <=> ADP + D-4'-Phosphopantothenate (R03018, EC 2.7.1.33). Catalysed by type I pantothenate kinase: BFV63_01190.
(2) D-4'-Phosphopantothenate <=> (R)-4'-Phosphopantothenoyl-L-cysteine. CTP + D-4'-Phosphopantothenate + L-Cysteine <=> CMP + Diphosphate + (R)-4'-Phosphopantothenoyl-L-cysteine (R04231, EC 6.3.2.5). Catalysed by phosphopantothenoylcysteine decarboxylase / phosphopantothenate---cysteine ligase: BFV63_00620.
(3) (R)-4'-Phosphopantothenoyl-L-cysteine <=> Pantetheine 4'-phosphate. (R)-4'-Phosphopantothenoyl-L-cysteine <=> Pantetheine 4'-phosphate + CO2 (R03269, EC 4.1.1.36). Catalysed by phosphopantothenoylcysteine decarboxylase / phosphopantothenate---cysteine ligase: BFV63_00620.
(4) Pantetheine 4'-phosphate <=> Dephospho-CoA. ATP + Pantetheine 4'-phosphate <=> Diphosphate + Dephospho-CoA (R03035, EC 2.7.7.3). Catalysed by pantetheine-phosphate adenylyltransferase: BFV63_00645.
(5) Dephospho-CoA <=> CoA. ATP + Dephospho-CoA <=> ADP + CoA (R00130, EC 2.7.1.24). Catalysed by dephospho-CoA kinase: BFV63_03700.

Biotin biosynthesis, pimeloyl-ACP/CoA => biotin (module M00123, complete in this genome):
(1) Pimeloyl-[acyl-carrier protein] <=> 8-Amino-7-oxononanoate. Pimeloyl-[acyl-carrier protein] + L-Alanine <=> 8-Amino-7-oxononanoate + Acyl-carrier protein + CO2 (R10124, EC 2.3.1.47). Catalysed by 8-amino-7-oxononanoate synthase: BFV63_06650.
(2) New starting compound: Pimeloyl-CoA <=> 8-Amino-7-oxononanoate. Pimeloyl-CoA + L-Alanine <=> 8-Amino-7-oxononanoate + CoA + CO2 (R03210, EC 2.3.1.47). Catalysed by 8-amino-7-oxononanoate synthase: BFV63_06650.
(3) 8-Amino-7-oxononanoate <=> 7,8-Diaminononanoate. S-Adenosyl-L-methionine + 8-Amino-7-oxononanoate <=> S-Adenosyl-4-methylthio-2-oxobutanoate + 7,8-Diaminononanoate (R03231, EC 2.6.1.62). Catalysed by adenosylmethionine---8-amino-7-oxononanoate aminotransferase: BFV63_06640.
(4) 7,8-Diaminononanoate <=> Dethiobiotin. ATP + 7,8-Diaminononanoate + CO2 <=> ADP + Orthophosphate + Dethiobiotin (R03182, EC 6.3.3.3). Catalysed by dethiobiotin synthetase: BFV63_06660, BFV63_10165.
(5) Dethiobiotin <=> Biotin. Dethiobiotin + Sulfur donor + 2 S-Adenosyl-L-methionine + 2 e- + 2 H+ <=> Biotin + 2 L-Methionine + 2 5'-Deoxyadenosine (R01078, EC 2.8.1.6). Catalysed by biotin synthase: BFV63_06645.

Homoprotocatechuate degradation, homoprotocatechuate => 2-oxohept-3-enedioate (module M00533, complete in this genome):
(1) 3,4-Dihydroxyphenylacetate <=> 2-Hydroxy-5-carboxymethylmuconate semialdehyde. 3,4-Dihydroxyphenylacetate + Oxygen <=> 2-Hydroxy-5-carboxymethylmuconate semialdehyde (R03303, EC 1.13.11.15). Catalysed by 3,4-dihydroxyphenylacetate 2,3-dioxygenase: BFV63_03005.
(2) 2-Hydroxy-5-carboxymethylmuconate semialdehyde <=> 5-Carboxymethyl-2-hydroxymuconate. 2-Hydroxy-5-carboxymethylmuconate semialdehyde + NAD+ + H2O <=> 5-Carboxymethyl-2-hydroxymuconate + NADH + H+ (R04418, EC 1.2.1.60). Catalysed by 5-carboxymethyl-2-hydroxymuconic-semialdehyde dehydrogenase: BFV63_03010.
(3) 5-Carboxymethyl-2-hydroxymuconate <=> 5-Carboxy-2-oxohept-3-enedioate (R04379, EC 5.3.3.10). Catalysed by 5-carboxymethyl-2-hydroxymuconate isomerase: BFV63_03000.
(4) 5-Carboxy-2-oxohept-3-enedioate <=> 2-Hydroxyhepta-2,4-dienedioate. 5-Carboxy-2-oxohept-3-enedioate <=> 2-Hydroxyhepta-2,4-dienedioate + CO2 (R04380, EC 4.1.1.68). Catalysed by 5-oxopent-3-ene-1,2,5-tricarboxylate decarboxylase / 2-hydroxyhepta-2,4-diene-1,7-dioate isomerase: BFV63_03015.
(5) 2-Hydroxyhepta-2,4-dienedioate <=> 2-Oxohept-3-enedioate. 2-Oxohept-3-enedioate <=> 2-Hydroxyhepta-2,4-dienedioate (R04134, EC 5.3.3.-). Catalysed by 5-oxopent-3-ene-1,2,5-tricarboxylate decarboxylase / 2-hydroxyhepta-2,4-diene-1,7-dioate isomerase: BFV63_03015.

Ascorbate degradation, ascorbate => D-xylulose-5P (module M00550, complete in this genome):
(1) Ascorbate <=> L-Ascorbate 6-phosphate. Protein N(pi)-phospho-L-histidine + Ascorbate <=> Protein histidine + L-Ascorbate 6-phosphate (R07671, EC 2.7.1.194). Catalysed by ascorbate PTS system EIIA or EIIAB component: BFV63_02175, BFV63_15245; ascorbate PTS system EIIB component: BFV63_02170, BFV63_15240; ascorbate PTS system EIIC component: BFV63_02165, BFV63_15235.
(2) L-Ascorbate 6-phosphate <=> 3-Dehydro-L-gulonate 6-phosphate. L-Ascorbate 6-phosphate + H2O <=> 3-Dehydro-L-gulonate 6-phosphate (R07677, EC 3.1.1.-). Catalysed by L-ascorbate 6-phosphate lactonase: BFV63_02160.
(3) 3-Dehydro-L-gulonate 6-phosphate <=> L-Xylulose 5-phosphate. 3-Dehydro-L-gulonate 6-phosphate + H+ <=> L-Xylulose 5-phosphate + CO2 (R07125, EC 4.1.1.85). Catalysed by 3-dehydro-L-gulonate-6-phosphate decarboxylase: ulaD (BFV63_02180), sgbH (BFV63_21250).
(4) L-Xylulose 5-phosphate <=> L-Ribulose 5-phosphate. L-Ribulose 5-phosphate <=> L-Xylulose 5-phosphate (R03244, EC 5.1.3.22). Catalysed by L-ribulose-5-phosphate 3-epimerase: BFV63_02185, BFV63_21255.
(5) L-Ribulose 5-phosphate <=> D-Xylulose 5-phosphate (R05850, EC 5.1.3.4). Catalysed by L-ribulose-5-phosphate 4-epimerase: BFV63_02190, BFV63_03500, BFV63_21260.

Galactonate degradation, De Ley-Doudoroff pathway, galactonate => glycerate-3P (module M00552, complete in this genome):
(1) D-Galactonate <=> 2-Dehydro-3-deoxy-D-galactonate. D-Galactonate <=> 2-Dehydro-3-deoxy-D-galactonate + H2O (R03033, EC 4.2.1.6). Catalysed by galactonate dehydratase: BFV63_00055.
(2) 2-Dehydro-3-deoxy-D-galactonate <=> 2-Dehydro-3-deoxy-6-phospho-D-galactonate. ATP + 2-Dehydro-3-deoxy-D-galactonate <=> ADP + 2-Dehydro-3-deoxy-6-phospho-D-galactonate (R03387, EC 2.7.1.58). Catalysed by 2-dehydro-3-deoxygalactonokinase: BFV63_00045.
(3) 2-Dehydro-3-deoxy-6-phospho-D-galactonate <=> D-Glyceraldehyde 3-phosphate. 2-Dehydro-3-deoxy-6-phospho-D-galactonate <=> Pyruvate + D-Glyceraldehyde 3-phosphate (R01064, EC 4.1.2.21). Catalysed by 2-dehydro-3-deoxyphosphogalactonate aldolase: BFV63_00050.
(4) D-Glyceraldehyde 3-phosphate <=> 3-Phospho-D-glyceroyl phosphate. Reaction R01061 (BFV63_08930, BFV63_12920), as in step 6 of module M00001.
(5) 3-Phospho-D-glyceroyl phosphate <=> 3-Phospho-D-glycerate. Reaction R01512 (BFV63_18245), as in step 7 of module M00001.

Galacturonate degradation, bacteria, galacturonate => pyruvate + glyceraldehyde-3P (module M00631, complete in this genome):
(1) D-Galacturonate <=> D-Tagaturonate (R01983, EC 5.3.1.12). Catalysed by glucuronate isomerase: BFV63_19080.
(2) D-Tagaturonate <=> D-Altronate. D-Altronate + NAD+ <=> D-Tagaturonate + NADH + H+ (R02555, EC 1.1.1.58). Catalysed by tagaturonate reductase: BFV63_10950.
(3) D-Altronate <=> 2-Dehydro-3-deoxy-D-gluconate. D-Altronate <=> 2-Dehydro-3-deoxy-D-gluconate + H2O (R01540, EC 4.2.1.7). Catalysed by altronate hydrolase: BFV63_19075.
(4) 2-Dehydro-3-deoxy-D-gluconate <=> 2-Dehydro-3-deoxy-6-phospho-D-gluconate. Reaction R01541 (BFV63_01110, BFV63_21020), as in step 4 of module M00061.
(5) 2-Dehydro-3-deoxy-6-phospho-D-gluconate <=> Pyruvate + D-Glyceraldehyde 3-phosphate. Reaction R05605 (BFV63_13285), as in step 5 of module M00061.

Arginine succinyltransferase pathway, arginine => glutamate (module M00879, complete in this genome):
(1) L-Arginine <=> N2-Succinyl-L-arginine. Succinyl-CoA + L-Arginine <=> CoA + N2-Succinyl-L-arginine (R00832, EC 2.3.1.109). Catalysed by arginine N-succinyltransferase: BFV63_09040.
(2) N2-Succinyl-L-arginine <=> N2-Succinyl-L-ornithine. N2-Succinyl-L-arginine + 2 H2O <=> N2-Succinyl-L-ornithine + CO2 + 2 Ammonia (R04189, EC 3.5.3.23). Catalysed by succinylarginine dihydrolase: BFV63_09050.
(3) N2-Succinyl-L-ornithine <=> N-Succinyl-L-glutamate 5-semialdehyde. N2-Succinyl-L-ornithine + 2-Oxoglutarate <=> N-Succinyl-L-glutamate 5-semialdehyde + L-Glutamate (R04217, EC 2.6.1.81). Catalysed by succinylornithine aminotransferase: BFV63_09035.
(4) N-Succinyl-L-glutamate 5-semialdehyde <=> N-Succinyl-L-glutamate. N-Succinyl-L-glutamate 5-semialdehyde + NAD+ + H2O <=> N-Succinyl-L-glutamate + NADH + H+ (R05049, EC 1.2.1.71). Catalysed by succinylglutamic semialdehyde dehydrogenase: BFV63_09045.
(5) N-Succinyl-L-glutamate <=> L-Glutamate. N-Succinyl-L-glutamate + H2O <=> L-Glutamate + Succinate (R00411, EC 3.5.1.96). Catalysed by succinylglutamate desuccinylase: BFV63_09055.

Molybdenum cofactor biosynthesis, GTP => molybdenum cofactor (module M00880, complete in this genome):
(1) GTP <=> (8S)-3',8-Cyclo-7,8-dihydroguanosine 5'-triphosphate. GTP + S-Adenosyl-L-methionine + Reduced acceptor <=> (8S)-3',8-Cyclo-7,8-dihydroguanosine 5'-triphosphate + 5'-Deoxyadenosine + L-Methionine + Acceptor (R09394, EC 4.1.99.22). Catalysed by GTP 3',8-cyclase: moaA (BFV63_06680).
(2) (8S)-3',8-Cyclo-7,8-dihydroguanosine 5'-triphosphate <=> Precursor Z. (8S)-3',8-Cyclo-7,8-dihydroguanosine 5'-triphosphate + H2O <=> Precursor Z + Diphosphate (R11372, EC 4.6.1.17). Catalysed by cyclic pyranopterin monophosphate synthase: BFV63_06690.
(3) Precursor Z <=> Molybdopterin. Precursor Z + 2 Thiocarboxy-[sulfur-carrier protein] <=> Molybdopterin + 2 Sulfur-carrier protein (R09395, EC 2.8.1.12). Catalysed by molybdopterin synthase catalytic subunit: moaE (BFV63_06700).
(4) Molybdopterin <=> Adenylated molybdopterin. ATP + Molybdopterin <=> Diphosphate + Adenylated molybdopterin (R09726, EC 2.7.7.75). Catalysed by molybdopterin adenylyltransferase: BFV63_06685; molybdopterin adenylyltransferase: BFV63_03340.
(5) Adenylated molybdopterin <=> Molybdoenzyme molybdenum cofactor. Adenylated molybdopterin + Molybdate <=> Molybdoenzyme molybdenum cofactor + AMP + H2O (R09735, EC 2.10.1.1). Catalysed by molybdopterin molybdotransferase: BFV63_06970.

Pyrimidine degradation, uracil => 3-hydroxypropanoate (module M00939, complete in this genome):
(1) Uracil <=> (Z)-3-Ureidoacrylate peracid. Uracil + Reduced FMN + Oxygen <=> (Z)-3-Ureidoacrylate peracid + FMN (R09936, EC 1.14.99.46). Catalysed by pyrimidine oxygenase: BFV63_07825; flavin reductase: BFV63_07800.
(2) (Z)-3-Ureidoacrylate peracid <=> (Z)-3-Peroxyaminoacrylate. (Z)-3-Ureidoacrylate peracid + H2O <=> (Z)-3-Peroxyaminoacrylate + Carbamate (R09947, EC 3.5.1.110). Catalysed by ureidoacrylate peracid hydrolase: BFV63_07820.
(3) (Z)-3-Peroxyaminoacrylate <=> Aminoacrylate (R09982). Catalysed by aminoacrylate peracid reductase: BFV63_07815.
(4) Aminoacrylate <=> 3-Oxopropanoate. Aminoacrylate + H2O <=> 3-Oxopropanoate + Ammonia (R09983, EC 3.5.1.-). Catalysed by aminoacrylate hydrolase: BFV63_07810.
(5) 3-Oxopropanoate <=> 3-Hydroxypropanoate. 3-Hydroxypropanoate + NADP+ <=> 3-Oxopropanoate + NADPH + H+ (R09289, EC 1.1.1.-). Catalysed by 3-hydroxypropanoate dehydrogenase: BFV63_07805; 3-hydroxy acid dehydrogenase / malonic semialdehyde reductase: BFV63_10305.

Adenine ribonucleotide biosynthesis, IMP => ADP,ATP (module M00049, complete in this genome):
(1) IMP <=> N6-(1,2-Dicarboxyethyl)-AMP. GTP + IMP + L-Aspartate <=> GDP + Orthophosphate + N6-(1,2-Dicarboxyethyl)-AMP (R01135, EC 6.3.4.4). Catalysed by adenylosuccinate synthase: BFV63_02105.
(2) N6-(1,2-Dicarboxyethyl)-AMP <=> AMP. N6-(1,2-Dicarboxyethyl)-AMP <=> Fumarate + AMP (R01083, EC 4.3.2.2). Catalysed by adenylosuccinate lyase: BFV63_08390.
(3) AMP <=> ADP. ATP + AMP <=> 2 ADP (R00127, EC 2.7.4.3). Catalysed by adenylate kinase: BFV63_05185.
(4) ADP <=> ATP. ATP + NDP <=> ADP + Nucleoside triphosphate (R00331, EC 2.7.4.6). Catalysed by nucleoside-diphosphate kinase: BFV63_16005.

Polyamine biosynthesis, arginine => agmatine => putrescine => spermidine (module M00133, complete in this genome):
(1) L-Arginine <=> Agmatine. L-Arginine <=> Agmatine + CO2 (R00566, EC 4.1.1.19). Catalysed by arginine decarboxylase: BFV63_18375.
(2) Agmatine <=> Putrescine. Agmatine + H2O <=> Putrescine + Urea (R01157, EC 3.5.3.11). Catalysed by agmatinase: BFV63_18370.
(3) New starting compound: S-Adenosyl-L-methionine <=> S-Adenosylmethioninamine. Reaction R00178 (BFV63_03800), as in step 2 of module M00034.
(4) S-Adenosylmethioninamine + Putrescine <=> Spermidine. Reaction R01920 (BFV63_03805), as in step 3 of module M00034.

CMP-KDO biosynthesis, ribulose-5P => CMP-KDO (module M00063, complete in this genome):
(1) D-Ribulose 5-phosphate <=> D-Arabinose 5-phosphate. D-Arabinose 5-phosphate <=> D-Ribulose 5-phosphate (R01530, EC 5.3.1.13). Catalysed by arabinose-5-phosphate isomerase: BFV63_19530.
(2) D-Arabinose 5-phosphate <=> 3-Deoxy-D-manno-octulosonate 8-phosphate. 3-Deoxy-D-manno-octulosonate 8-phosphate + Orthophosphate <=> Phosphoenolpyruvate + D-Arabinose 5-phosphate + H2O (R03254, EC 2.5.1.55). Catalysed by 2-dehydro-3-deoxyphosphooctonate aldolase (KDO 8-P synthase): BFV63_12550.
(3) 3-Deoxy-D-manno-octulosonate 8-phosphate <=> 3-Deoxy-D-manno-octulosonate. 3-Deoxy-D-manno-octulosonate 8-phosphate + H2O <=> 3-Deoxy-D-manno-octulosonate + Orthophosphate (R03350, EC 3.1.3.45). Catalysed by 3-deoxy-D-manno-octulosonate 8-phosphate phosphatase (KDO 8-P phosphatase): BFV63_19535.
(4) 3-Deoxy-D-manno-octulosonate <=> CMP-3-deoxy-D-manno-octulosonate. CTP + 3-Deoxy-D-manno-octulosonate <=> Diphosphate + CMP-3-deoxy-D-manno-octulosonate (R03351, EC 2.7.7.38). Catalysed by 3-deoxy-manno-octulosonate cytidylyltransferase (CMP-KDO synthetase): BFV63_07490.

Histidine degradation, histidine => N-formiminoglutamate => glutamate (module M00045, complete in this genome):
(1) L-Histidine <=> Urocanate. L-Histidine <=> Urocanate + Ammonia (R01168, EC 4.3.1.3). Catalysed by histidine ammonia-lyase: BFV63_06630.
(2) Urocanate <=> 4-Imidazolone-5-propanoate. 4-Imidazolone-5-propanoate <=> Urocanate + H2O (R02914, EC 4.2.1.49). Catalysed by urocanate hydratase: BFV63_06625.
(3) 4-Imidazolone-5-propanoate <=> N-Formimino-L-glutamate. 4-Imidazolone-5-propanoate + H2O <=> N-Formimino-L-glutamate (R02288, EC 3.5.2.7). Catalysed by imidazolonepropionase: BFV63_06610.
(4) N-Formimino-L-glutamate <=> N-Formyl-L-glutamate. Reaction R02286. No gene is listed for this step.
(5) N-Formyl-L-glutamate <=> L-Glutamate. Reaction R00525. No gene is listed for this step.
- Alternative to steps 4-5: N-Formimino-L-glutamate <=> L-Glutamate. N-Formimino-L-glutamate + H2O <=> L-Glutamate + Formamide (R02285, EC 3.5.3.8). Catalysed by formiminoglutamase: BFV63_06615.

Assimilatory sulfate reduction, sulfate => H2S (module M00176, complete in this genome):
(1) Sulfate <=> Adenylyl sulfate. ATP + Sulfate <=> Diphosphate + Adenylyl sulfate (R00529, EC 2.7.7.4). Catalysed by sulfate adenylyltransferase subunit 1: BFV63_17490; sulfate adenylyltransferase subunit 2: BFV63_17495.
(2) Adenylyl sulfate <=> 3'-Phosphoadenylyl sulfate. ATP + Adenylyl sulfate <=> ADP + 3'-Phosphoadenylyl sulfate (R00509, EC 2.7.1.25). Catalysed by adenylylsulfate kinase: BFV63_17485.
(3) 3'-Phosphoadenylyl sulfate <=> Sulfite. Thioredoxin + 3'-Phosphoadenylyl sulfate <=> Thioredoxin disulfide + Sulfite + Adenosine 3',5'-bisphosphate (R02021, EC 1.8.4.8). Catalysed by phosphoadenosine phosphosulfate reductase: BFV63_17510.
(4) Sulfite <=> Hydrogen sulfide. Hydrogen sulfide + 3 NADP+ + 3 H2O <=> Sulfite + 3 NADPH + 3 H+ (R00858, EC 1.8.1.2). Catalysed by sulfite reductase (NADPH) flavoprotein alpha-component: BFV63_17520; sulfite reductase (NADPH) hemoprotein beta-component: BFV63_17515.

Glycine cleavage system (module M00621, complete in this genome):
(1) Glycine + Lipoylprotein <=> [Protein]-S8-aminomethyldihydrolipoyllysine + CO2 (R03425, EC 1.4.4.2). Catalysed by glycine cleavage system P protein (glycine dehydrogenase): BFV63_18160.
(2) [Protein]-S8-aminomethyldihydrolipoyllysine + Tetrahydrofolate <=> Dihydrolipoylprotein + 5,10-Methylenetetrahydrofolate + Ammonia (R04125, EC 2.1.2.10). Catalysed by glycine cleavage system T protein (aminomethyltransferase): gcvT (BFV63_18170).
(3) Dihydrolipoylprotein <=> Lipoylprotein. Dihydrolipoylprotein + NAD+ <=> Lipoylprotein + NADH + H+ (R03815, EC 1.8.1.4). Catalysed by dihydrolipoyl dehydrogenase: BFV63_03775.
(4) From the substrate of step 2: Glycine + Tetrahydrofolate <=> Ammonia + 5,10-Methylenetetrahydrofolate. Glycine + Tetrahydrofolate + NAD+ <=> 5,10-Methylenetetrahydrofolate + Ammonia + CO2 + NADH + H+ (R01221, EC 1.4.1.27). Catalysed by glycine cleavage system P protein (glycine dehydrogenase): BFV63_18160; dihydrolipoyl dehydrogenase: BFV63_03775; glycine cleavage system T protein (aminomethyltransferase): gcvT; glycine cleavage system H protein: BFV63_18165.

Galactose degradation, Leloir pathway, galactose => alpha-D-glucose-1P (module M00632, complete in this genome):
(1) D-Galactose <=> alpha-D-Galactose (R10619, EC 5.1.3.3). Catalysed by aldose 1-epimerase: BFV63_06545.
(2) alpha-D-Galactose <=> alpha-D-Galactose 1-phosphate. ATP + alpha-D-Galactose <=> ADP + alpha-D-Galactose 1-phosphate (R01092, EC 2.7.1.6). Catalysed by galactokinase: BFV63_06550.
(3) alpha-D-Galactose 1-phosphate + UDP-glucose <=> UDP-alpha-D-galactose + D-Glucose 1-phosphate. UDP-glucose + alpha-D-Galactose 1-phosphate <=> D-Glucose 1-phosphate + UDP-alpha-D-galactose (R00955, EC 2.7.7.12). Catalysed by UDPglucose--hexose-1-phosphate uridylyltransferase: BFV63_06555.
(4) UDP-alpha-D-galactose <=> UDP-glucose. UDP-glucose <=> UDP-alpha-D-galactose (R00291, EC 5.1.3.2). Catalysed by UDP-glucose 4-epimerase: BFV63_06560, BFV63_14220.

Leucine biosynthesis, 2-oxoisovalerate => 2-oxoisocaproate (module M00432, complete in this genome):
(1) 3-Methyl-2-oxobutanoic acid + Acetyl-CoA <=> alpha-Isopropylmalate. alpha-Isopropylmalate + CoA <=> Acetyl-CoA + 3-Methyl-2-oxobutanoic acid + H2O (R01213, EC 2.3.3.13). Catalysed by 2-isopropylmalate synthase: BFV63_03570, BFV63_17105.
(2) alpha-Isopropylmalate => (2R,3S)-3-Isopropylmalate. alpha-Isopropylmalate <=> 2-Isopropylmaleate + H2O (R03968, EC 4.2.1.33). Catalysed by 3-isopropylmalate/(R)-2-methylmalate dehydratase large subunit: BFV63_03560; 3-isopropylmalate/(R)-2-methylmalate dehydratase small subunit: BFV63_03555. Then: (2R,3S)-3-Isopropylmalate <=> 2-Isopropylmaleate + H2O (R04001, EC 4.2.1.33). Catalysed by 3-isopropylmalate/(R)-2-methylmalate dehydratase large subunit: BFV63_03560; 3-isopropylmalate/(R)-2-methylmalate dehydratase small subunit: BFV63_03555.
(3) (2R,3S)-3-Isopropylmalate <=> 4-Methyl-2-oxopentanoate. (2R,3S)-3-Isopropylmalate + NAD+ <=> (2S)-2-Isopropyl-3-oxosuccinate + NADH + H+ (R04426, EC 1.1.1.85). Catalysed by 3-isopropylmalate dehydrogenase: BFV63_03565. Then: 4-Methyl-2-oxopentanoate + CO2 <=> (2S)-2-Isopropyl-3-oxosuccinate (R01652). Non-enzymatic.

Fatty acid biosynthesis, initiation (module M00082, complete in this genome):
(1) Acetyl-CoA <=> Malonyl-CoA. ATP + Acetyl-CoA + HCO3- <=> ADP + Orthophosphate + Malonyl-CoA (R00742, EC 6.4.1.2). Catalysed by acetyl-CoA carboxylase, biotin carboxylase subunit: BFV63_19840; acetyl-CoA carboxylase carboxyl transferase subunit alpha: BFV63_04110; acetyl-CoA carboxylase carboxyl transferase subunit beta: BFV63_15340; acetyl-CoA carboxylase biotin carboxyl carrier protein: BFV63_19835.
(2) Malonyl-CoA <=> Malonyl-[acyl-carrier protein]. Malonyl-CoA + Acyl-carrier protein <=> CoA + Malonyl-[acyl-carrier protein] (R01626, EC 2.3.1.39). Catalysed by [acyl-carrier-protein] S-malonyltransferase: BFV63_04380, BFV63_08195.
(3) From the substrate of step 1: Acetyl-CoA <=> Acetyl-[acyl-carrier protein]. Reaction R01624. No gene is listed for this step.
(4) Acetyl-[acyl-carrier protein] + Malonyl-[acyl-carrier protein] <=> Acetoacetyl-[acp]. Reaction R04355 (BFV63_15375, BFV63_20870, BFV63_08210, BFV63_20885), as in step 1 of module M00083.
- Alternative to steps 3-4: Acetyl-CoA + Malonyl-[acyl-carrier protein] <=> Acetoacetyl-[acp]. Acetyl-CoA + Malonyl-[acyl-carrier protein] <=> Acetoacetyl-[acp] + CoA + CO2 (R10707, EC 2.3.1.180). Catalysed by 3-oxoacyl-[acyl-carrier-protein] synthase III: BFV63_08190.

Pyruvate oxidation, pyruvate => acetyl-CoA (module M00307, complete in this genome):
(1) Pyruvate + Thiamin diphosphate => 2-(alpha-Hydroxyethyl)thiamine diphosphate. Pyruvate + Thiamin diphosphate <=> 2-(alpha-Hydroxyethyl)thiamine diphosphate + CO2 (R00014, EC 1.2.4.1, 2.2.1.6). Catalysed by pyruvate dehydrogenase E1 component: BFV63_03765; acetolactate synthase I/II/III large subunit: BFV63_00165, BFV63_03580, BFV63_05655, BFV63_18295, BFV63_21400; acetolactate synthase I/III small subunit: BFV63_00170, BFV63_03585; acetolactate synthase II small subunit: ilvM.
(2) 2-(alpha-Hydroxyethyl)thiamine diphosphate + Enzyme N6-(lipoyl)lysine <=> [Dihydrolipoyllysine-residue acetyltransferase] S-acetyldihydrolipoyllysine + Thiamin diphosphate (R03270, EC 1.2.4.1). Catalysed by pyruvate dehydrogenase E1 component: BFV63_03765.
(3) [Dihydrolipoyllysine-residue acetyltransferase] S-acetyldihydrolipoyllysine => Acetyl-CoA + Enzyme N6-(dihydrolipoyl)lysine. Acetyl-CoA + Enzyme N6-(dihydrolipoyl)lysine <=> CoA + [Dihydrolipoyllysine-residue acetyltransferase] S-acetyldihydrolipoyllysine (R02569, EC 2.3.1.12). Catalysed by pyruvate dehydrogenase E2 component (dihydrolipoyllysine-residue acetyltransferase): aceF (BFV63_03770).
- Alternative to steps 1-3: Pyruvate <=> Acetyl-CoA. Pyruvate + CoA + NAD+ <=> Acetyl-CoA + CO2 + NADH + H+ (R00209, EC 1.2.1.104). Catalysed by pyruvate dehydrogenase E1 component: BFV63_03765; dihydrolipoyl dehydrogenase: BFV63_03775; pyruvate dehydrogenase E2 component (dihydrolipoyllysine-residue acetyltransferase): aceF. Alternatively: 2 Reduced ferredoxin + Acetyl-CoA + CO2 + 2 H+ <=> 2 Oxidized ferredoxin + Pyruvate + CoA (R01196, EC 1.2.7.1). Catalysed by pyruvate-ferredoxin/flavodoxin oxidoreductase: BFV63_11715. Alternatively: Pyruvate + CoA + Oxidized flavodoxin <=> Acetyl-CoA + CO2 + Reduced flavodoxin (R10866, EC 1.2.8.1). Catalysed by pyruvate-ferredoxin/flavodoxin oxidoreductase: BFV63_11715.
(4) Enzyme N6-(dihydrolipoyl)lysine <=> Enzyme N6-(lipoyl)lysine. Reaction R07618 (BFV63_03775), as in step 6 of module M00009.

Lipoic acid biosynthesis, plants and bacteria, octanoyl-ACP => dihydrolipoyl-E2/H (module M00881, complete in this genome):
(1) Octanoyl-[acp] <=> [Lipoyl-carrier protein E2]-N6-octanoyl-L-lysine. Octanoyl-[acp] + Lipoyl-carrier protein E2 <=> [Lipoyl-carrier protein E2]-N6-octanoyl-L-lysine + Acyl-carrier protein (R12427, EC 2.3.1.181). Catalysed by lipoyl(octanoyl) transferase: BFV63_06055.
(2) [Lipoyl-carrier protein E2]-N6-octanoyl-L-lysine <=> Enzyme N6-(dihydrolipoyl)lysine. [Lipoyl-carrier protein E2]-N6-octanoyl-L-lysine + [Fe-S] cluster scaffold protein carrying a [4Fe-4S]2+ cluster + 2 S-Adenosyl-L-methionine + 2 Reduced [2Fe-2S] ferredoxin + 8 H+ <=> Enzyme N6-(dihydrolipoyl)lysine + [Fe-S] cluster scaffold protein + 2 Hydrogen sulfide + 4 Fe2+ + 2 L-Methionine + 2 5'-Deoxyadenosine + 2 Oxidized [2Fe-2S] ferredoxin (R12423, EC 2.8.1.8). Catalysed by lipoyl synthase: BFV63_06045.
(3) From the substrate of step 1: Octanoyl-[acp] <=> [Glycine cleavage system H]-N6-octanoyl-L-lysine. Octanoyl-[acp] + Glycine cleavage system H <=> [Glycine cleavage system H]-N6-octanoyl-L-lysine + Acyl-carrier protein (R12428, EC 2.3.1.181). Catalysed by lipoyl(octanoyl) transferase: BFV63_06055.
(4) [Glycine cleavage system H]-N6-octanoyl-L-lysine <=> Dihydrolipoylprotein. [Glycine cleavage system H]-N6-octanoyl-L-lysine + [Fe-S] cluster scaffold protein carrying a [4Fe-4S]2+ cluster + 2 S-Adenosyl-L-methionine + 2 Reduced [2Fe-2S] ferredoxin + 8 H+ <=> Dihydrolipoylprotein + [Fe-S] cluster scaffold protein + 2 Hydrogen sulfide + 4 Fe2+ + 2 L-Methionine + 2 5'-Deoxyadenosine + 2 Oxidized [2Fe-2S] ferredoxin (R12424, EC 2.8.1.8). Catalysed by lipoyl synthase: BFV63_06045.

Aerobactin biosynthesis, lysine => aerobactin (module M00918, complete in this genome):
(1) L-Lysine <=> N6-Hydroxy-L-lysine. L-Lysine + Oxygen + NADPH + H+ <=> N6-Hydroxy-L-lysine + NADP+ + H2O (R00448, EC 1.14.13.59). Catalysed by lysine N6-hydroxylase: BFV63_14020.
(2) N6-Hydroxy-L-lysine <=> N6-Acetyl-N6-hydroxy-L-lysine. Acetyl-CoA + N6-Hydroxy-L-lysine <=> CoA + N6-Acetyl-N6-hydroxy-L-lysine (R03168, EC 2.3.1.102). Catalysed by acetyl CoA:N6-hydroxylysine acetyl transferase: BFV63_14010.
(3) N6-Acetyl-N6-hydroxy-L-lysine + Citrate <=> N2-Citryl-N6-acetyl-N6-hydroxy-L-lysine. Citrate + N6-Acetyl-N6-hydroxy-L-lysine + ATP <=> N2-Citryl-N6-acetyl-N6-hydroxy-L-lysine + AMP + Diphosphate (R10090, EC 6.3.2.38). Catalysed by N2-citryl-N6-acetyl-N6-hydroxylysine synthase: BFV63_14005.
(4) N2-Citryl-N6-acetyl-N6-hydroxy-L-lysine <=> Aerobactin. N2-Citryl-N6-acetyl-N6-hydroxy-L-lysine + N6-Acetyl-N6-hydroxy-L-lysine + ATP <=> Aerobactin + AMP + Diphosphate (R10091, EC 6.3.2.39). Catalysed by aerobactin synthase: BFV63_14015.

Thiamine salvage pathway, HMP/HET => TMP (module M00899, complete in this genome):
(1) 5-(2-Hydroxyethyl)-4-methylthiazole <=> 4-Methyl-5-(2-phosphooxyethyl)thiazole. ATP + 5-(2-Hydroxyethyl)-4-methylthiazole <=> ADP + 4-Methyl-5-(2-phosphooxyethyl)thiazole (R04448, EC 2.7.1.50). Catalysed by hydroxyethylthiazole kinase: BFV63_14485.
(2) New starting compound: 4-Amino-5-hydroxymethyl-2-methylpyrimidine <=> 4-Amino-2-methyl-5-(phosphooxymethyl)pyrimidine. ATP + 4-Amino-5-hydroxymethyl-2-methylpyrimidine <=> ADP + 4-Amino-2-methyl-5-(phosphooxymethyl)pyrimidine (R03471, EC 2.7.1.49). Catalysed by hydroxymethylpyrimidine/phosphomethylpyrimidine kinase: BFV63_14480.
(3) 4-Amino-2-methyl-5-(phosphooxymethyl)pyrimidine <=> 4-Amino-5-hydroxymethyl-2-methylpyrimidine diphosphate. Reaction R04509 (BFV63_14480), as in step 7 of module M00127.
(4) 4-Amino-5-hydroxymethyl-2-methylpyrimidine diphosphate + 4-Methyl-5-(2-phosphooxyethyl)thiazole <=> Thiamin monophosphate. 4-Amino-5-hydroxymethyl-2-methylpyrimidine diphosphate + 4-Methyl-5-(2-phosphooxyethyl)thiazole <=> Diphosphate + Thiamin monophosphate (R03223, EC 2.5.1.3). Catalysed by thiamine-phosphate pyrophosphorylase: BFV63_01295.

dTDP-D-Fuc4NAc biosynthesis, Glc-1P => dTDP-D-Fuc4NAc (module M01025, complete in this genome):
(1) D-Glucose 1-phosphate <=> dTDP-glucose. dTTP + D-Glucose 1-phosphate <=> Diphosphate + dTDP-glucose (R02328, EC 2.7.7.24). Catalysed by glucose-1-phosphate thymidylyltransferase: BFV63_14205.
(2) dTDP-glucose <=> dTDP-4-oxo-6-deoxy-D-glucose. dTDP-glucose <=> dTDP-4-oxo-6-deoxy-D-glucose + H2O (R06513, EC 4.2.1.46). Catalysed by dTDP-glucose 4,6-dehydratase: BFV63_14210.
(3) dTDP-4-oxo-6-deoxy-D-glucose <=> dTDP-4-amino-4,6-dideoxy-D-galactose. dTDP-4-amino-4,6-dideoxy-D-galactose + 2-Oxoglutarate <=> dTDP-4-oxo-6-deoxy-D-glucose + L-Glutamate (R04438, EC 2.6.1.59). Catalysed by dTDP-4-amino-4,6-dideoxygalactose transaminase: BFV63_00835.
(4) dTDP-4-amino-4,6-dideoxy-D-galactose <=> dTDP-4-acetamido-4,6-dideoxy-alpha-D-galactose. Acetyl-CoA + dTDP-4-amino-4,6-dideoxy-D-galactose <=> CoA + dTDP-4-acetamido-4,6-dideoxy-alpha-D-galactose (R10142, EC 2.3.1.210). Catalysed by dTDP-4-amino-4,6-dideoxy-D-galactose acyltransferase: BFV63_00830.
